A KEGG organism pathway
Organism: Seohaeicola sp. tig00000074 (Prokaryotes > Bacteria > Alphaproteobacteria > Seohaeicola)
Projected from a reference pathway through KEGG orthologs, so not all of it need apply to this organism.
Only part of this genome's gene assignments is listed here.

## Reaction sequence 1 (genes listed for only part of it)
1. Acetyl-[acyl-carrier protein] + Malonyl-[acyl-carrier protein] => Acetoacetyl-[acp]. Acetyl-[acyl-carrier protein] + Malonyl-[acyl-carrier protein] <=> Acetoacetyl-[acp] + CO2 + Acyl-carrier protein (R04355, EC 2.3.1.179, 2.3.1.41). Catalysed by 3-oxoacyl-[acyl-carrier-protein] synthase I: fabB (ACMUJL_07915); 3-oxoacyl-[acyl-carrier-protein] synthase II: fabF (ACMUJL_02860).
2. Acetoacetyl-[acp] => (3R)-3-Hydroxybutanoyl-[acyl-carrier protein]. Reaction R04533.
3. (3R)-3-Hydroxybutanoyl-[acyl-carrier protein] => But-2-enoyl-[acyl-carrier protein]. (3R)-3-Hydroxybutanoyl-[acyl-carrier protein] <=> But-2-enoyl-[acyl-carrier protein] + H2O (R04428, EC 4.2.1.59). Catalysed by 3-hydroxyacyl-[acyl-carrier protein] dehydratase / trans-2-decenoyl-[acyl-carrier protein] isomerase: fabA (ACMUJL_07920); 3-hydroxyacyl-[acyl-carrier-protein] dehydratase: fabZ (ACMUJL_00995).
4. But-2-enoyl-[acyl-carrier protein] => Butyryl-[acp]. Reaction R04429 or R04430.
5. Butyryl-[acp] + Malonyl-[acyl-carrier protein] => 3-Oxohexanoyl-[acp]. Butyryl-[acp] + Malonyl-[acyl-carrier protein] <=> 3-Oxohexanoyl-[acp] + CO2 + Acyl-carrier protein (R04952, EC 2.3.1.179, 2.3.1.41). Catalysed by 3-oxoacyl-[acyl-carrier-protein] synthase I: fabB; 3-oxoacyl-[acyl-carrier-protein] synthase II: fabF.
6. 3-Oxohexanoyl-[acp] => (3R)-3-Hydroxyhexanoyl-[acyl-carrier protein]. Reaction R04953.
7. (3R)-3-Hydroxyhexanoyl-[acyl-carrier protein] => trans-Hex-2-enoyl-[acp]. (3R)-3-Hydroxyhexanoyl-[acyl-carrier protein] <=> trans-Hex-2-enoyl-[acp] + H2O (R04954, EC 4.2.1.59). Catalysed by 3-hydroxyacyl-[acyl-carrier protein] dehydratase / trans-2-decenoyl-[acyl-carrier protein] isomerase: fabA; 3-hydroxyacyl-[acyl-carrier-protein] dehydratase: fabZ.
8. trans-Hex-2-enoyl-[acp] => Hexanoyl-[acp]. Reaction R04955 or R04956.
9. Hexanoyl-[acp] + Malonyl-[acyl-carrier protein] => 3-Oxooctanoyl-[acp]. Hexanoyl-[acp] + Malonyl-[acyl-carrier protein] <=> 3-Oxooctanoyl-[acp] + CO2 + Acyl-carrier protein (R04957, EC 2.3.1.179, 2.3.1.41). Catalysed by 3-oxoacyl-[acyl-carrier-protein] synthase I: fabB; 3-oxoacyl-[acyl-carrier-protein] synthase II: fabF.
10. 3-Oxooctanoyl-[acp] => (3R)-3-Hydroxyoctanoyl-[acyl-carrier protein]. Reaction R04536.
11. (3R)-3-Hydroxyoctanoyl-[acyl-carrier protein] => trans-Oct-2-enoyl-[acp]. (3R)-3-Hydroxyoctanoyl-[acyl-carrier protein] <=> trans-Oct-2-enoyl-[acp] + H2O (R04537, EC 4.2.1.59). Catalysed by 3-hydroxyacyl-[acyl-carrier protein] dehydratase / trans-2-decenoyl-[acyl-carrier protein] isomerase: fabA; 3-hydroxyacyl-[acyl-carrier-protein] dehydratase: fabZ.
12. trans-Oct-2-enoyl-[acp] => Octanoyl-[acp]. Reaction R04958 or R04959.
13. Octanoyl-[acp] + Malonyl-[acyl-carrier protein] => 3-Oxodecanoyl-[acp]. Octanoyl-[acp] + Malonyl-[acyl-carrier protein] <=> 3-Oxodecanoyl-[acp] + CO2 + Acyl-carrier protein (R04960, EC 2.3.1.179, 2.3.1.41). Catalysed by 3-oxoacyl-[acyl-carrier-protein] synthase I: fabB; 3-oxoacyl-[acyl-carrier-protein] synthase II: fabF.
14. 3-Oxodecanoyl-[acp] => (3R)-3-Hydroxydecanoyl-[acyl-carrier protein]. Reaction R04534.
15. (3R)-3-Hydroxydecanoyl-[acyl-carrier protein] => trans-Dec-2-enoyl-[acp]. (3R)-3-Hydroxydecanoyl-[acyl-carrier protein] <=> trans-Dec-2-enoyl-[acp] + H2O (R04535, EC 4.2.1.59). Catalysed by 3-hydroxyacyl-[acyl-carrier protein] dehydratase / trans-2-decenoyl-[acyl-carrier protein] isomerase: fabA; 3-hydroxyacyl-[acyl-carrier-protein] dehydratase: fabZ.
16. trans-Dec-2-enoyl-[acp] => Decanoyl-[acp]. Reaction R04961 or R04962.
17. Decanoyl-[acp] + Malonyl-[acyl-carrier protein] => 3-Oxododecanoyl-[acp]. Decanoyl-[acp] + Malonyl-[acyl-carrier protein] <=> 3-Oxododecanoyl-[acp] + CO2 + Acyl-carrier protein (R04963, EC 2.3.1.179, 2.3.1.41). Catalysed by 3-oxoacyl-[acyl-carrier-protein] synthase I: fabB; 3-oxoacyl-[acyl-carrier-protein] synthase II: fabF.
18. 3-Oxododecanoyl-[acp] => (3R)-3-Hydroxydodecanoyl-[acyl-carrier protein]. Reaction R04964.
19. (3R)-3-Hydroxydodecanoyl-[acyl-carrier protein] => trans-Dodec-2-enoyl-[acp]. (3R)-3-Hydroxydodecanoyl-[acyl-carrier protein] <=> trans-Dodec-2-enoyl-[acp] + H2O (R04965, EC 4.2.1.59). Catalysed by 3-hydroxyacyl-[acyl-carrier protein] dehydratase / trans-2-decenoyl-[acyl-carrier protein] isomerase: fabA; 3-hydroxyacyl-[acyl-carrier-protein] dehydratase: fabZ.
20. trans-Dodec-2-enoyl-[acp] => Dodecanoyl-[acyl-carrier protein]. Reaction R04724 or R04725.
21. Dodecanoyl-[acyl-carrier protein] + Malonyl-[acyl-carrier protein] => 3-Oxotetradecanoyl-[acp]. Dodecanoyl-[acyl-carrier protein] + Malonyl-[acyl-carrier protein] <=> 3-Oxotetradecanoyl-[acp] + CO2 + Acyl-carrier protein (R04726, EC 2.3.1.179, 2.3.1.41). Catalysed by 3-oxoacyl-[acyl-carrier-protein] synthase I: fabB; 3-oxoacyl-[acyl-carrier-protein] synthase II: fabF.
22. 3-Oxotetradecanoyl-[acp] => (3R)-3-Hydroxytetradecanoyl-[acyl-carrier protein]. Reaction R04566.
23. (3R)-3-Hydroxytetradecanoyl-[acyl-carrier protein] => trans-Tetradec-2-enoyl-[acp]. (3R)-3-Hydroxytetradecanoyl-[acyl-carrier protein] <=> trans-Tetradec-2-enoyl-[acp] + H2O (R04568, EC 4.2.1.59). Catalysed by 3-hydroxyacyl-[acyl-carrier protein] dehydratase / trans-2-decenoyl-[acyl-carrier protein] isomerase: fabA; 3-hydroxyacyl-[acyl-carrier-protein] dehydratase: fabZ.
24. trans-Tetradec-2-enoyl-[acp] => Tetradecanoyl-[acp]. Reaction R04966 or R04967.
25. Tetradecanoyl-[acp] + Malonyl-[acyl-carrier protein] => 3-Oxohexadecanoyl-[acp]. Tetradecanoyl-[acp] + Malonyl-[acyl-carrier protein] <=> 3-Oxohexadecanoyl-[acp] + CO2 + Acyl-carrier protein (R04968, EC 2.3.1.179, 2.3.1.41). Catalysed by 3-oxoacyl-[acyl-carrier-protein] synthase I: fabB; 3-oxoacyl-[acyl-carrier-protein] synthase II: fabF.
26. 3-Oxohexadecanoyl-[acp] => (3R)-3-Hydroxypalmitoyl-[acyl-carrier protein]. Reaction R04543.
27. (3R)-3-Hydroxypalmitoyl-[acyl-carrier protein] => trans-Hexadec-2-enoyl-[acp]. (3R)-3-Hydroxypalmitoyl-[acyl-carrier protein] <=> trans-Hexadec-2-enoyl-[acp] + H2O (R04544, EC 4.2.1.59). Catalysed by 3-hydroxyacyl-[acyl-carrier protein] dehydratase / trans-2-decenoyl-[acyl-carrier protein] isomerase: fabA; 3-hydroxyacyl-[acyl-carrier-protein] dehydratase: fabZ.
28. trans-Hexadec-2-enoyl-[acp] => Hexadecanoyl-[acp]. Reaction R04969 or R04970.

## Reaction sequence 2 (genes listed for only part of it)
1. Palmitoyl-CoA => trans-Hexadec-2-enoyl-CoA. Palmitoyl-CoA + FAD <=> trans-Hexadec-2-enoyl-CoA + FADH2 (R01279, EC 1.3.8.7). Catalysed by acyl-CoA dehydrogenase: ACMUJL_01830, ACMUJL_04545.
2. trans-Hexadec-2-enoyl-CoA <=> (S)-3-Hydroxyhexadecanoyl-CoA. Reaction R04738.
3. (S)-3-Hydroxyhexadecanoyl-CoA <=> 3-Oxopalmitoyl-CoA. Reaction R04737.
4. 3-Oxopalmitoyl-CoA <=> Tetradecanoyl-CoA + Acetyl-CoA. Tetradecanoyl-CoA + Acetyl-CoA <=> CoA + 3-Oxopalmitoyl-CoA (R03991, EC 2.3.1.16). Catalysed by acetyl-CoA acyltransferase: ACMUJL_09825.
5. Tetradecanoyl-CoA => trans-Tetradec-2-enoyl-CoA. Tetradecanoyl-CoA + FAD <=> trans-Tetradec-2-enoyl-CoA + FADH2 (R03990, EC 1.3.8.7). Catalysed by acyl-CoA dehydrogenase: ACMUJL_01830, ACMUJL_04545.
6. trans-Tetradec-2-enoyl-CoA <=> (S)-3-Hydroxytetradecanoyl-CoA. Reaction R04740.
7. (S)-3-Hydroxytetradecanoyl-CoA <=> 3-Oxotetradecanoyl-CoA. Reaction R04739.
8. 3-Oxotetradecanoyl-CoA <=> Lauroyl-CoA + Acetyl-CoA. Lauroyl-CoA + Acetyl-CoA <=> CoA + 3-Oxotetradecanoyl-CoA (R03858, EC 2.3.1.16). Catalysed by acetyl-CoA acyltransferase: ACMUJL_09825.
9. Lauroyl-CoA => 2-trans-Dodecenoyl-CoA. Lauroyl-CoA + FAD <=> 2-trans-Dodecenoyl-CoA + FADH2 (R03857, EC 1.3.8.7). Catalysed by acyl-CoA dehydrogenase: ACMUJL_01830, ACMUJL_04545.
10. 2-trans-Dodecenoyl-CoA <=> (S)-3-Hydroxydodecanoyl-CoA. Reaction R04170.
11. (S)-3-Hydroxydodecanoyl-CoA <=> 3-Oxododecanoyl-CoA. Reaction R04741.
12. 3-Oxododecanoyl-CoA <=> Decanoyl-CoA + Acetyl-CoA. Decanoyl-CoA + Acetyl-CoA <=> CoA + 3-Oxododecanoyl-CoA (R04742, EC 2.3.1.16). Catalysed by acetyl-CoA acyltransferase: ACMUJL_09825.
13. Decanoyl-CoA => trans-Dec-2-enoyl-CoA. Decanoyl-CoA + FAD <=> trans-Dec-2-enoyl-CoA + FADH2 (R04754, EC 1.3.8.7). Catalysed by acyl-CoA dehydrogenase: ACMUJL_01830, ACMUJL_04545.
14. trans-Dec-2-enoyl-CoA <=> (S)-Hydroxydecanoyl-CoA. Reaction R04744.
15. (S)-Hydroxydecanoyl-CoA <=> 3-Oxodecanoyl-CoA. Reaction R04743.
16. 3-Oxodecanoyl-CoA <=> Octanoyl-CoA + Acetyl-CoA. Octanoyl-CoA + Acetyl-CoA <=> CoA + 3-Oxodecanoyl-CoA (R03778, EC 2.3.1.16). Catalysed by acetyl-CoA acyltransferase: ACMUJL_09825.
17. Octanoyl-CoA => trans-Oct-2-enoyl-CoA. Octanoyl-CoA + FAD <=> trans-Oct-2-enoyl-CoA + FADH2 (R03777, EC 1.3.8.7). Catalysed by acyl-CoA dehydrogenase: ACMUJL_01830, ACMUJL_04545.
18. trans-Oct-2-enoyl-CoA <=> (S)-3-Hydroxyoctanoyl-CoA. Reaction R04746.
19. (S)-3-Hydroxyoctanoyl-CoA <=> 3-Oxooctanoyl-CoA. Reaction R04745.
20. 3-Oxooctanoyl-CoA <=> Hexanoyl-CoA + Acetyl-CoA. Hexanoyl-CoA + Acetyl-CoA <=> CoA + 3-Oxooctanoyl-CoA (R04747, EC 2.3.1.16). Catalysed by acetyl-CoA acyltransferase: ACMUJL_09825.
21. Hexanoyl-CoA => trans-Hex-2-enoyl-CoA. Hexanoyl-CoA + FAD <=> trans-Hex-2-enoyl-CoA + FADH2 (R04751, EC 1.3.8.7). Catalysed by acyl-CoA dehydrogenase: ACMUJL_01830, ACMUJL_04545.
22. trans-Hex-2-enoyl-CoA <=> (S)-Hydroxyhexanoyl-CoA. Reaction R04749.
23. (S)-Hydroxyhexanoyl-CoA <=> 3-Oxohexanoyl-CoA. Reaction R04748.
24. 3-Oxohexanoyl-CoA <=> Butanoyl-CoA + Acetyl-CoA. Acetyl-CoA + Butanoyl-CoA <=> CoA + 3-Oxohexanoyl-CoA (R01177, EC 2.3.1.16, 2.3.1.9). Catalysed by acetyl-CoA C-acetyltransferase: ACMUJL_12955; acetyl-CoA acyltransferase: ACMUJL_09825.
25. Butanoyl-CoA <=> Crotonoyl-CoA. Butanoyl-CoA + FAD <=> FADH2 + Crotonoyl-CoA (R01175, EC 1.3.8.7). Catalysed by acyl-CoA dehydrogenase: ACMUJL_01830, ACMUJL_04545.
26. Crotonoyl-CoA <=> (S)-3-Hydroxybutanoyl-CoA. Reaction R03026.
27. (S)-3-Hydroxybutanoyl-CoA <=> Acetoacetyl-CoA. Reaction R01975.
28. Acetoacetyl-CoA <=> Acetyl-CoA. 2 Acetyl-CoA <=> CoA + Acetoacetyl-CoA (R00238, EC 2.3.1.16, 2.3.1.9). Catalysed by acetyl-CoA C-acetyltransferase: ACMUJL_12955; acetyl-CoA acyltransferase: ACMUJL_09825.

## Further reactions
  Acetyl-CoA => Malonyl-CoA. ATP + Acetyl-CoA + HCO3- <=> ADP + Orthophosphate + Malonyl-CoA (R00742, EC 6.4.1.2). Catalysed by acetyl-CoA carboxylase carboxyl transferase subunit beta: accD (ACMUJL_09530).
  Malonyl-CoA => Malonyl-[acyl-carrier protein]. Malonyl-CoA + Acyl-carrier protein <=> CoA + Malonyl-[acyl-carrier protein] (R01626, EC 2.3.1.39). Catalysed by [acyl-carrier-protein] S-malonyltransferase: fabD (ACMUJL_02875).
  Hexadecanoic acid => Palmitoyl-CoA. ATP + Hexadecanoic acid + CoA <=> AMP + Palmitoyl-CoA + Diphosphate (R01280, EC 6.2.1.3). Catalysed by long-chain-fatty-acid---CoA ligase: ACMUJL_08770.
  Hexadecanoyl-[acp] => 3-Oxostearoyl-[acp]. Hexadecanoyl-[acp] + Malonyl-[acyl-carrier protein] <=> 3-Oxostearoyl-[acp] + Acyl-carrier protein + CO2 (R07762, EC 2.3.1.179, 2.3.1.41). Catalysed by 3-oxoacyl-[acyl-carrier-protein] synthase I: fabB; 3-oxoacyl-[acyl-carrier-protein] synthase II: fabF.
  (3R)-3-Hydroxyoctadecanoyl-[acyl-carrier protein] => (2E)-Octadecenoyl-[acp]. (3R)-3-Hydroxyoctadecanoyl-[acyl-carrier protein] <=> (2E)-Octadecenoyl-[acp] + H2O (R07764, EC 2.3.1.-, 4.2.1.-). Catalysed by 3-hydroxyacyl-[acyl-carrier-protein] dehydratase: fabZ.

This pathway is Fatty acid metabolism - Seohaeicola sp. tig00000074.
KEGG pathway seoh01212
Class: Pathway map

## Modules complete in this genome
  beta-Oxidation, acyl-CoA synthesis (M00086)
  Fatty acid biosynthesis, elongation (M00083)
  beta-Oxidation (M00087)
